1_base (AuReMe/MeneVal): L-serine degradation
Organism: an organism or community that the file does not name
3 reactions and 3 genes.

1. L-serine dehydratase 2 (RXN-15125)
   L-serine => H2O + 2-aminoprop-2-enoate  (cytosol)
   Genes: (c3870) or (c3365) or (c2219)

2. RXN-15124
   2-aminoprop-2-enoate => 2-iminopropanoate  (cytosol)

3. RXN-15127
   2-iminopropanoate + H2O => pyruvate + ammonium  (cytosol)